Cardiolipin Biosynthesis CL(10:0/13:0/21:0/24:0) (SMP0177144)

Organism: Homo sapiens
Category: Metabolic

Summary
Cardiolipin (CL) is an important component of the inner mitochondrial membrane where it constitutes about 20% of the total lipid composition. It is essential for the optimal function of numerous enzymes that are involved in mitochondrial energy metabolism (Wikipedia). Cardiolipin biosynthesis occurs mainly in the mitochondria, but there also exists an alternative synthesis route for CDP-diacylglycerol that takes place in the endoplasmic reticulum. This second route may supplement this pathway. All membrane-localized enzymes are coloured dark green in the image. First, dihydroxyacetone phosphate (or glycerone phosphate) from glycolysis is used by the cytosolic enzyme glycerol-3-phosphate dehydrogenase [NAD(+)] to synthesize sn-glycerol 3-phosphate. Second, the mitochondrial outer membrane enzyme glycerol-3-phosphate acyltransferase esterifies an acyl-group to the sn-1 position of sn-glycerol 3-phosphate to form 1-acyl-sn-glycerol 3-phosphate (lysophosphatidic acid or LPA). Third, the enzyme 1-acyl-sn-glycerol-3-phosphate acyltransferase converts LPA into phosphatidic acid (PA or 1,2-diacyl-sn-glycerol 3-phosphate) by esterifying an acyl-group to the sn-2 position of the glycerol backbone. PA is then transferred to the inner mitochondrial membrane to continue cardiolipin synthesis. Fourth, magnesium-dependent phosphatidate cytidylyltransferase catalyzes the conversion of PA into CDP-diacylglycerol. Fifth, CDP-diacylglycerol--glycerol-3-phosphate 3-phosphatidyltransferase synthesizes phosphatidylglycerophosphate (PGP). Sixth, phosphatidylglycerophosphatase and protein-tyrosine phosphatase dephosphorylates PGP to form phosphatidylglycerol (PG). Last, cardiolipin synthase catalyzes the synthesis of cardiolipin by transferring a phosphatidyl group from a second CDP-diacylglycerol to PG. It requires a divalent metal cation cofactor.

References
PMID 16678169, PMID 21173190, PMID 22409430, PMID 18238778, PMID 16460752, PMID 24549054, PMID 7772607, PMID 14702039, PMID 17974005